Glycine, serine and threonine metabolism in Leuconostoc mesenteroides subsp. mesenteroides (strain ATCC 8293 / NCDO 523)
Subsystem of Path2Models BMID000000141913, a genome-scale metabolic model of Leuconostoc mesenteroides subsp. mesenteroides (strain ATCC 8293 / NCDO 523). It holds 21 reactions and 21 genes.
The model assigns no subsystems; reactions are grouped by the KEGG pathway of their KEGG reaction, so a group may be only a fragment of its pathway. Arrows are two-way because the pipeline did not curate directions.

1. ATP:L-aspartate 4-phosphotransferase, EC 2.7.2.4
   ATP + L-aspartate(1-) <-> 4-phosphonato-L-aspartic acid(2-) + ADP  (intracellular)
   Genes: LEUM_RS03820

2. L-Aspartate-4-semialdehyde:NADP+ oxidoreductase (phosphorylating), EC 1.2.1.11
   H(+) + 4-phosphonato-L-aspartic acid(2-) + NADPH <-> L-aspartate 4-semialdehyde + NADP(+) + phosphate  (intracellular)
   Genes: LEUM_RS09445

3. L-Homoserine:NAD+ oxidoreductase, EC 1.1.1.3
   H(+) + NADH(2-) + L-aspartate 4-semialdehyde <-> L-homoserine zwitterion + NAD(+)  (intracellular)
   Genes: LEUM_RS03830

4. ATP:L-homoserine O-phosphotransferase, EC 2.7.1.39
   H(+) + O-phosphonato-L-homoserine(2-) + ADP <-> ATP + L-homoserine zwitterion  (intracellular)
   Genes: thrB

5. L-homoserine:NADP+ oxidoreductase, EC 1.1.1.3
   H(+) + L-aspartate 4-semialdehyde + NADPH <-> L-homoserine zwitterion + NADP(+)  (intracellular)
   Genes: LEUM_RS03830

6. D-Glycerate:NADP+ 2-oxidoreductase, EC 1.1.1.79, 1.1.1.81, 1.1.1.92
   H(+) + 3-hydroxypyruvate + NADPH <-> D-glycerate + NADP(+)  (intracellular)
   Genes: LEUM_RS04735

7. D-Glycerate:NAD+ 2-oxidoreductase, EC 1.1.1.26, 1.1.1.29, 1.1.1.79, 1.1.1.81
   H(+) + NADH(2-) + 3-hydroxypyruvate <-> D-glycerate + NAD(+)  (intracellular)
   Genes: LEUM_RS04735

8. 3-Phospho-D-glycerate:NAD+ 2-oxidoreductase, EC 1.1.1.95
   H(+) + NADH(2-) + 3-phospho-hydroxypyruvate <-> 3-phospho-D-glycerate + NAD(+)  (intracellular)
   Genes: LEUM_RS07150

9. 2-Phospho-D-glycerate 2,3-phosphomutase, EC 5.4.2.1, 5.4.2.4
   3-phospho-D-glycerate <-> 2-phospho-D-glycerate  (intracellular)
   Genes: LEUM_RS01210 or LEUM_RS01855 or LEUM_RS03390 or LEUM_RS03815 or LEUM_RS07810 or gpmA

10. dihydrolipoylprotein:NAD+ oxidoreductase, EC 1.8.1.4
   H(+) + NADH(2-) + lipoylprotein <-> dihydrolipoylprotein + NAD(+)  (intracellular)
   Genes: lpdA

11. S-aminomethyldihydrolipoylprotein:(6S)-tetrahydrofolate aminomethyltransferase (ammonia-forming), EC 2.1.2.10
   NH4(+) + dihydrolipoylprotein + (6R)-5,10-methylenetetrahydrofolate <-> (6S)-5,6,7,8-tetrahydrofolate + S(8)-aminomethyldihydrolipoylprotein  (intracellular)
   Genes: glyA

12. 5,10-Methylenetetrahydrofolate:glycine hydroxymethyltransferase, EC 2.1.2.1
   (6R)-5,10-methylenetetrahydrofolate + H2O + glycine <-> L-serine + (6S)-5,6,7,8-tetrahydrofolate  (intracellular)
   Genes: glyA

13. L-serine ammonia-lyase, EC 4.2.1.13, 4.3.1.15, 4.3.1.17, 4.3.1.19
   NH4(+) + pyruvate <-> L-serine  (intracellular)
   Genes: ilvA

14. L-serine hydro-lyase [adding 1-C-(indol-3-yl)glycerol 3-phosphate; L-tryptophan and glyceraldehyde-3-phosphate-forming], EC 4.2.1.20
   H2O + D-glyceraldehyde 3-phosphate + L-tryptophan zwitterion <-> L-serine + (1S,2R)-1-C-(indol-3-yl)glycerol 3-phosphate(2-)  (intracellular)
   Genes: trpA or trpB

15. L-Serine:glyoxylate aminotransferase, EC 2.6.1.45
   L-serine + glyoxylate <-> glycine + 3-hydroxypyruvate  (intracellular)
   Genes: glyA

16. sarcosine:oxygen oxidoreductase (demethylating), EC 1.5.3.1
   H2O + sarcosine + dioxygen <-> hydrogen peroxide + glycine + formaldehyde  (intracellular)
   Genes: solA

17. sarcosine:electron-transfer flavoprotein oxidoreductase (demethylating), EC 1.5.8.3
   H2O + Electron-transferring flavoprotein + sarcosine <-> a reduced electron-transfer flavoprotein + glycine + formaldehyde  (intracellular)
   Genes: solA

18. 3-Phosphoserine:2-oxoglutarate aminotransferase, EC 2.6.1.52
   2-oxoglutarate + O-phospho-L-serine <-> 3-phospho-hydroxypyruvate + L-glutamate  (intracellular)
   Genes: serC

19. L-threonine ammonia-lyase (2-oxobutanoate-forming), EC 4.3.1.19
   NH4(+) + 2-oxobutanoate <-> L-threonine zwitterion  (intracellular)
   Genes: ilvA

20. O-phospho-L-homoserine phosphate-lyase (adding water;L-threonine-forming), EC 4.2.3.1, 4.2.99.2
   O-phosphonato-L-homoserine(2-) + H2O <-> L-threonine zwitterion + phosphate  (intracellular)
   Genes: thrC

21. Trimethylaminoacetate:L-homosysteine S-methyltransferase, EC 2.1.1.5
   homocysteine zwitterion + betaine <-> N,N-dimethylglycine zwitterion + L-methionine zwitterion  (intracellular)
   Genes: metE